Path2Models BMID000000141010: genome-scale metabolic model of Chlamydophila pneumoniae J138
Generated automatically from KEGG and MetaCyc with the SuBliMinaL Toolbox for the Path2Models project (PMID 24180668). The file also holds 969 placeholder transport steps without genes, one for each metabolite, which are not listed.

The model has 878 reactions, 1877 metabolites and 471 genes. Metabolites by compartment: intracellular 922, extracellular 922, biomass 33.
The model assigns no subsystems; reactions are grouped by the KEGG pathway of their KEGG reaction, so a group may be only a fragment of its pathway. Arrows are two-way because the pipeline did not curate directions.

Subsystems (reactions, genes):
- Reactions with no subsystem: 375, 151
- Pyrimidine metabolism: 60, 39
- Purine metabolism: 54, 44
- Fatty acid biosynthesis: 43, 10
- Glycolysis / Gluconeogenesis: 27, 29
- Aminoacyl-tRNA biosynthesis: 25, 45
- Pyruvate metabolism: 22, 25
- One carbon pool by folate: 22, 8
- Citrate cycle (TCA cycle): 21, 20
- Carbon fixation in photosynthetic organisms: 19, 19
- Biosynthesis of unsaturated fatty acids: 17, 5
- Phenylalanine, tyrosine and tryptophan biosynthesis: 16, 14
- Biotin metabolism: 16, 13
- Pentose phosphate pathway: 15, 20
- Carbon fixation pathways in prokaryotes: 15, 24
- Terpenoid backbone biosynthesis: 15, 20
- Amino sugar and nucleotide sugar metabolism: 14, 17
- Valine, leucine and isoleucine degradation: 14, 10
- Peptidoglycan biosynthesis: 13, 15
- Porphyrin and chlorophyll metabolism: 13, 20
- Methane metabolism: 12, 17
- Alanine, aspartate and glutamate metabolism: 12, 3
- Lysine biosynthesis: 12, 14
- Glycerophospholipid metabolism: 12, 17
- Lipopolysaccharide biosynthesis: 12, 16
- Folate biosynthesis: 12, 6
- Starch and sucrose metabolism: 10, 10
- Cysteine and methionine metabolism: 10, 6
- Riboflavin metabolism: 10, 9
- Glycine, serine and threonine metabolism: 9, 10
- Glyoxylate and dicarboxylate metabolism: 9, 6
- Ubiquinone and other terpenoid-quinone biosynthesis: 9, 5
- Fructose and mannose metabolism: 7, 10
- Valine, leucine and isoleucine biosynthesis: 7, 2
- Pantothenate and CoA biosynthesis: 7, 5
- Sulfur metabolism: 7, 3
- Galactose metabolism: 7, 2
- D-Glutamine and D-glutamate metabolism: 6, 5
- Selenocompound metabolism: 5, 3
- Arginine and proline metabolism: 5, 1
- Butanoate metabolism: 5, 7
- Glutathione metabolism: 4, 5
- Tyrosine metabolism: 4, 3
- Phenylalanine metabolism: 4, 2
- Lipoic acid metabolism: 4, 4
- Nitrogen metabolism: 4, 1
- Propanoate metabolism: 3, 6
- Polycyclic aromatic hydrocarbon degradation: 3, 1
- Thiamine metabolism: 3, 4
- Glucosinolate biosynthesis: 3, 1
- Pentose and glucuronate interconversions: 2, 3
- Lysine degradation: 2, 3
- Isoquinoline alkaloid biosynthesis: 2, 2
- Tryptophan metabolism: 2, 2
- Tropane, piperidine and pyridine alkaloid biosynthesis: 2, 2
- Glycerolipid metabolism: 2, 5
- Nicotinate and nicotinamide metabolism: 2, 1
- Monoterpenoid biosynthesis: 2, 0
- Inositol phosphate metabolism: 1, 2
- Cyanoamino acid metabolism: 1, 2
- Novobiocin biosynthesis: 1, 2
- D-Alanine metabolism: 1, 2
- Tetracycline biosynthesis: 1, 4
- Aflatoxin biosynthesis: 1, 4
- Zeatin biosynthesis: 1, 1
- Taurine and hypotaurine metabolism: 1, 1
- Biosynthesis of ansamycins: 1, 1
- Toluene degradation: 1, 1
- Fatty acid elongation: 1, 0
- alpha-Linolenic acid metabolism: 1, 1
- Fatty acid degradation: 1, 1

Biomass reaction BIOMASS_REACTION: glycine + L-tyrosine zwitterion + L-aspartate(1-) + L-lysinium(1+) + L-threonine zwitterion + L-isoleucine zwitterion + L-leucine zwitterion + L-valine zwitterion + L-argininium(1+) + L-asparagine zwitterion + glutamate(1-) + L-glutamine zwitterion + L-proline + L-histidine zwitterion + L-alanine zwitterion + L-serine + L-cysteine zwitterion + L-methionine zwitterion + L-phenylalanine + L-tryptophan zwitterion + AMP + GMP(3-) + CMP + UMP(2-) + dAMP + dGMP(2-) + dCMP(2-) + dTMP + glycogen + ATP => ADP + phosphate + biomass